output (mishakula-group/BioEMMA_article): formate assimilation into 5,10-methylenetetrahydrofolate
Organism: an organism or community that the file does not name
3 reactions and 1 gene.

1. Formate:tetrahydrofolate ligase (ADP-forming) (rxn00690_c0), EC 6.3.4.3
   ATP + Formate + Tetrahydrofolate => Phosphate + ADP + 10-Formyltetrahydrofolate  (cytosol)
   KEGG R00943; MetaNetX MNXR99672

2. 5,10-Methenyltetrahydrofolate 5-hydrolase(decyclizing) (rxn01211_c0), EC 3.5.4.9
   H2O + 5-10-Methenyltetrahydrofolate <=> H+ + 10-Formyltetrahydrofolate  (cytosol)
   Genes: BJKHBEAE_03819
   KEGG R01655; MetaNetX MNXR101748

3. 5,10-methylenetetrahydrofolate:NADP+ oxidoreductase (rxn00907_c0), EC 1.5.1.5
   NADP + 5-10-Methylenetetrahydrofolate <=> NADPH + 5-10-Methenyltetrahydrofolate  (cytosol)
   Genes: BJKHBEAE_03819
   KEGG R01220; MetaNetX MNXR101749